A KEGG organism pathway
Organism: Actinoplanes sp. NBRC 14428 (Prokaryotes > Bacteria > Actinomycetota > Actinoplanes)
Projected from a reference pathway through KEGG orthologs, so not all of it need apply to this organism.

## Reactions
* 1-Acyl-sn-glycerol 3-phosphate => Phosphatidate. Phosphatidate + CoA <=> 1-Acyl-sn-glycerol 3-phosphate + Acyl-CoA (R02241, EC 2.3.1.51). Catalysed by 1-acyl-sn-glycerol-3-phosphate acyltransferase: Asp14428_04100, plsC_2 (Asp14428_26010), Asp14428_30890.
* 1,2-Diacyl-sn-glycerol => Triacylglycerol. Triacylglycerol + CoA <=> 1,2-Diacyl-sn-glycerol + Acyl-CoA (R02251, EC 2.3.1.20). Catalysed by wax synthase / diacylglycerol O-acyltransferase: tgs1 (Asp14428_08420).
* sn-Glycerol 3-phosphate => Glycerol. sn-Glycerol 3-phosphate + H2O <=> Glycerol + Orthophosphate (R00841, EC 3.1.3.21). Catalysed by glycerol-1-phosphatase: Asp14428_73030.
* Glycerol => sn-Glycerol 3-phosphate. ATP + Glycerol <=> ADP + sn-Glycerol 3-phosphate (R00847, EC 2.7.1.30). Catalysed by glycerol kinase: glpK (Asp14428_77670), Asp14428_77700.
* 1,2-Diacyl-sn-glycerol => Phosphatidate. ATP + 1,2-Diacyl-sn-glycerol <=> ADP + Phosphatidate (R02240, EC 2.7.1.107). Catalysed by diacylglycerol kinase (ATP): Asp14428_79410.
* Digalactosyl-diacylglycerol => 1,2-Diacyl-3-beta-D-galactosyl-sn-glycerol. Digalactosyl-diacylglycerol + H2O <=> 1,2-Diacyl-3-beta-D-galactosyl-sn-glycerol + D-Galactose (R04470, EC 3.2.1.22). Catalysed by alpha-galactosidase: Asp14428_09220; alpha-galactosidase: galA (Asp14428_14700).
* Glycerone => Glycerone phosphate. Phosphoenolpyruvate + Glycerone <=> Pyruvate + Glycerone phosphate (R01012, EC 2.7.1.121). Catalysed by phosphoenolpyruvate---glycerone phosphotransferase subunit DhaK: dhaK (Asp14428_76140); phosphoenolpyruvate---glycerone phosphotransferase subunit DhaL: Asp14428_76130.
* D-Glyceraldehyde <=> D-Glycerate. D-Glyceraldehyde + NAD+ + H2O <=> D-Glycerate + NADH + H+ (R01752, EC 1.2.1.3). Catalysed by aldehyde dehydrogenase (NAD+): Asp14428_54810, Asp14428_55870, Asp14428_67020.
* D-Glycerate => 2-Phospho-D-glycerate. D-Glycerate + ATP <=> 2-Phospho-D-glycerate + ADP (R08572, EC 2.7.1.165). Catalysed by glycerate 2-kinase: Asp14428_26490.

The pathway described above: Glycerolipid metabolism - Actinoplanes sp. NBRC 14428
KEGG pathway actr00561
Class: Metabolism > Lipid metabolism
